A KEGG organism pathway
Organism: Paenalkalicoccus suaedae (Prokaryotes > Bacteria > Bacilli > Paenalkalicoccus) (part 7 of 7)
Genes are placed on KEGG's reference pathway by orthology. The organism may not use every step.

[Further reactions]
* Glutathione <=> Cys-Gly. Glutathione + H2O <=> Cys-Gly + L-Glutamate (R00494, EC 3.4.19.13). Catalysed by gamma-glutamyltranspeptidase / glutathione hydrolase: FLK61_25345, FLK61_27105, FLK61_28130.
* Glutathione <=> (5-L-Glutamyl)-L-amino acid. Glutathione + L-Amino acid <=> Cys-Gly + (5-L-Glutamyl)-L-amino acid (R01262, EC 2.3.2.2). Catalysed by gamma-glutamyltranspeptidase / glutathione hydrolase: FLK61_25345, FLK61_27105, FLK61_28130.
* R-S-Glutathione <=> R-S-Cysteinylglycine. R-S-Glutathione + H2O <=> R-S-Cysteinylglycine + L-Glutamate (R03916, EC 2.3.2.2). Catalysed by gamma-glutamyltranspeptidase / glutathione hydrolase: FLK61_25345, FLK61_27105, FLK61_28130.
* Glutathione disulfide <=> Glutathione. Hydrogen peroxide + 2 Glutathione <=> Glutathione disulfide + 2 H2O (R00274, EC 1.11.1.9). Catalysed by glutathione peroxidase: FLK61_23605.
* L-Fucose <=> L-Fucono-1,5-lactone. L-Fucose + NAD+ <=> L-Fucono-1,5-lactone + NADH + H+ (R08926, EC 1.1.1.122). Catalysed by D-threo-aldose 1-dehydrogenase: FLK61_26680.
* 4-Hydroxy-2-oxoglutarate <=> Glyoxylate. 4-Hydroxy-2-oxoglutarate <=> Pyruvate + Glyoxylate (R00470, EC 4.1.3.42). Catalysed by 2-dehydro-3-deoxyphosphogluconate aldolase / (4S)-4-hydroxy-2-oxoglutarate aldolase: FLK61_23305, FLK61_38400.
* L-Asparagine <=> L-Aspartate. L-Asparagine + H2O <=> L-Aspartate + Ammonia (R00485, EC 3.5.1.1). Catalysed by L-asparaginase: FLK61_30600.
* L-Asparagine <=> L-Aspartate. ATP + L-Aspartate + L-Glutamine + H2O <=> AMP + Diphosphate + L-Asparagine + L-Glutamate (R00578, EC 6.3.5.4). Catalysed by asparagine synthase (glutamine-hydrolysing): asnB (FLK61_30270).
* ITP <=> IMP. ITP + H2O <=> IMP + Diphosphate (R00720, EC 3.6.1.66). Catalysed by XTP/dITP diphosphohydrolase: FLK61_35470.
* ITP <=> IDP. ATP + IDP <=> ADP + ITP (R00722, EC 2.7.4.6). Catalysed by nucleoside-diphosphate kinase: ndk.
* Ethanol <=> Acetaldehyde. Ethanol + NADP+ <=> Acetaldehyde + NADPH + H+ (R00746, EC 1.1.1.2). Catalysed by alcohol dehydrogenase (NADP+): FLK61_24810.
* D-Sorbitol <=> D-Fructose. D-Sorbitol + NAD+ <=> D-Fructose + NADH + H+ (R00875, EC 1.1.1.14). Catalysed by L-iditol 2-dehydrogenase: FLK61_23495.
* D-Ribose <=> D-Ribose 5-phosphate. ATP + D-Ribose <=> ADP + D-Ribose 5-phosphate (R01051, EC 2.7.1.15). Catalysed by ribokinase: rbsK (FLK61_38685).
* ADP-ribose <=> D-Ribose 5-phosphate. ADP-ribose + H2O <=> AMP + D-Ribose 5-phosphate (R01054, EC 3.6.1.13, 3.6.1.-). Catalysed by ADP-ribose diphosphatase: FLK61_30340.
* Histamine <=> L-Histidine. L-Histidine <=> Histamine + CO2 (R01167, EC 4.1.1.22). Catalysed by histidine decarboxylase: FLK61_25040.
* Butanoylphosphate <=> Butanoyl-CoA. Butanoyl-CoA + Orthophosphate <=> CoA + Butanoylphosphate (R01174, EC 2.3.1.19). Catalysed by phosphate butyryltransferase: FLK61_30100.
* O-Acetyl-L-homoserine <=> L-Homocysteine. O-Acetyl-L-homoserine + Hydrogen sulfide <=> L-Homocysteine + Acetate (R01287, EC 2.5.1.49). Catalysed by O-acetylhomoserine (thiol)-lyase: FLK61_36940.
* 2-Oxosuccinamate <=> Oxaloacetate. 2-Oxosuccinamate + H2O <=> Oxaloacetate + Ammonia (R00348, EC 3.5.1.3). Catalysed by omega-amidase: FLK61_37995.
* Acyl-[acyl-carrier protein] <=> trans-2,3-Dehydroacyl-[acyl-carrier protein]. Acyl-[acyl-carrier protein] + NADP+ <=> trans-2,3-Dehydroacyl-[acyl-carrier protein] + NADPH + H+ (R01404, EC 1.3.1.10, 1.3.1.104). Catalysed by enoyl-[acyl-carrier protein] reductase I: fabI; enoyl-[acyl-carrier protein] reductase III: fabL.
* 1,4-beta-D-Xylan <=> D-Xylose. D-Xylose + 1,4-beta-D-Xylan <=> 1,4-beta-D-Xylan + H2O (R01433, EC 3.2.1.37). Catalysed by xylan 1,4-beta-xylosidase: FLK61_40935, FLK61_40965.
* D-Xylose <=> D-Xylonolactone. D-Xylose + NAD+ <=> D-Xylonolactone + NADH + H+ (R01429, EC 1.1.1.121, 1.1.1.175). Catalysed by D-xylose 1-dehydrogenase (NADP+, D-xylono-1,5-lactone-forming): FLK61_28030.
* D-Xylonate <=> 2-Dehydro-3-deoxy-D-xylonate. D-Xylonate <=> 2-Dehydro-3-deoxy-D-xylonate + H2O (R02429, EC 4.2.1.82). Catalysed by xylonate dehydratase: FLK61_39630.
* 2-Dehydro-3-deoxy-D-xylonate <=> Pyruvate. 2-Dehydro-3-deoxy-D-xylonate <=> Pyruvate + Glycolaldehyde (R01782, EC 4.1.2.28). Catalysed by 2-dehydro-3-deoxy-D-pentonate aldolase: FLK61_39625.
* D-Xylose <=> D-Xylonolactone. D-Xylose + NADP+ <=> D-Xylonolactone + NADPH + H+ (R01430, EC 1.1.1.179). Catalysed by D-xylose 1-dehydrogenase (NADP+, D-xylono-1,5-lactone-forming): FLK61_28030.
* D-Xylose <=> D-Xylulose (R01432, EC 5.3.1.5). Catalysed by xylose isomerase: xylA.
* Cob(I)alamin <=> Cobamide coenzyme. ATP + Cob(I)alamin <=> Triphosphate + Cobamide coenzyme (R01492, EC 2.5.1.17). Catalysed by cob(I)alamin adenosyltransferase: FLK61_30530.
* Deoxycytidine <=> dCMP. dCMP + H2O <=> Deoxycytidine + Orthophosphate (R01664, EC 3.1.3.5). Catalysed by 2',3'-cyclic-nucleotide 2'-phosphodiesterase / 3'-nucleotidase / 5'-nucleotidase: FLK61_37895.
* Deoxycytidine <=> dCMP. ATP + Deoxycytidine <=> ADP + dCMP (R01666, EC 2.7.1.74). Catalysed by deoxyadenosine/deoxycytidine kinase: FLK61_31065.
* Butanoylphosphate <=> Butanoic acid. ATP + Butanoic acid <=> ADP + Butanoylphosphate (R01688, EC 2.7.2.7). Catalysed by butyrate kinase: FLK61_30110.
* (R)-S-Lactoylglutathione <=> (R)-Lactate. (R)-S-Lactoylglutathione + H2O <=> Glutathione + (R)-Lactate (R01736, EC 3.1.2.6). Catalysed by hydroxyacylglutathione hydrolase: FLK61_29825.
* O-Acetyl-L-homoserine <=> L-Homoserine. Acetyl-CoA + L-Homoserine <=> CoA + O-Acetyl-L-homoserine (R01776, EC 2.3.1.31). Catalysed by homoserine O-succinyltransferase/O-acetyltransferase: metA.
* O-Acetyl-L-homoserine <=> L-Homocysteine. O-Acetyl-L-homoserine + Thiosulfate + Thioredoxin + H+ <=> L-Homocysteine + Sulfite + Thioredoxin disulfide + Acetate (R02026). Catalysed by cystathionine gamma-synthase: FLK61_36430; O-acetylhomoserine (thiol)-lyase: FLK61_36940.
* Imidazole-4-acetaldehyde <=> Imidazole-4-acetate. Imidazole-4-acetaldehyde + NAD+ + H2O <=> Imidazole-4-acetate + NADH + H+ (R04065, EC 1.2.1.3). Catalysed by aldehyde dehydrogenase (NAD+): FLK61_27820.
* N-Methylhistamine <=> Methylimidazole acetaldehyde. N-Methylhistamine + H2O + Oxygen <=> Methylimidazole acetaldehyde + Ammonia + Hydrogen peroxide (R04674, EC 1.4.3.4). Catalysed by monoamine oxidase: FLK61_36255.
* D-Mannitol 1-phosphate <=> D-Fructose 6-phosphate. D-Mannitol 1-phosphate + NAD+ <=> D-Fructose 6-phosphate + NADH + H+ (R00758, EC 1.1.1.17). Catalysed by mannitol-1-phosphate 5-dehydrogenase: FLK61_23920, FLK61_38795.
* (S)-Lactaldehyde <=> (S)-Lactate. (S)-Lactaldehyde + NAD+ + H2O <=> (S)-Lactate + NADH + H+ (R01446, EC 1.2.1.22). Catalysed by lactaldehyde dehydrogenase / glycolaldehyde dehydrogenase: aldA.
* (S)-Lactaldehyde <=> Methylglyoxal. (S)-Lactaldehyde + NADP+ <=> Methylglyoxal + NADPH + H+ (R02260, EC 1.1.1.283). Catalysed by methylglyoxal/glyoxal reductase: FLK61_40390.
* Nicotinamide-beta-riboside <=> Nicotinamide. Nicotinamide-beta-riboside + Orthophosphate <=> Nicotinamide + alpha-D-Ribose 1-phosphate (R02294, EC 2.4.2.1). Catalysed by purine-nucleoside phosphorylase: FLK61_30370, FLK61_30375; purine-nucleoside phosphorylase: deoD.
* Nicotinamide-beta-riboside <=> Nicotinamide D-ribonucleotide. Nicotinamide D-ribonucleotide + H2O <=> Nicotinamide-beta-riboside + Orthophosphate (R02323, EC 3.1.3.5). Catalysed by 2',3'-cyclic-nucleotide 2'-phosphodiesterase / 3'-nucleotidase / 5'-nucleotidase: FLK61_37895.
* Nicotinamide D-ribonucleotide <=> NAD+. ATP + Nicotinamide D-ribonucleotide <=> Diphosphate + NAD+ (R00137, EC 2.7.7.18). Catalysed by nicotinate-nucleotide adenylyltransferase: nadD.
* L-Rhamnose <=> L-Rhamnulose (R02437, EC 5.3.1.14). Catalysed by L-rhamnose isomerase: rhaA (FLK61_23460).
* L-Rhamnulose <=> L-Rhamnulose 1-phosphate. ATP + L-Rhamnulose <=> ADP + L-Rhamnulose 1-phosphate (R03014, EC 2.7.1.5). Catalysed by rhamnulokinase: rhaB.
* Deoxycytidine <=> Deoxyuridine. Deoxycytidine + H2O <=> Deoxyuridine + Ammonia (R02485, EC 3.5.4.5). Catalysed by cytidine deaminase: FLK61_29490.
* Deoxyuridine <=> dUMP. ATP + Deoxyuridine <=> ADP + dUMP (R02099, EC 2.7.1.21). Catalysed by thymidine kinase: FLK61_39900.
* Deoxyuridine <=> dUMP. dUMP + H2O <=> Deoxyuridine + Orthophosphate (R02102, EC 3.1.3.5). Catalysed by 2',3'-cyclic-nucleotide 2'-phosphodiesterase / 3'-nucleotidase / 5'-nucleotidase: FLK61_37895.
* Deoxyuridine <=> Uracil. Deoxyuridine + Orthophosphate <=> Uracil + 2-Deoxy-D-ribose 1-phosphate (R02484, EC 2.4.2.2, 2.4.2.1). Catalysed by pyrimidine-nucleoside phosphorylase: FLK61_30380; purine-nucleoside phosphorylase: FLK61_30370, FLK61_30375; purine-nucleoside phosphorylase: deoD.
* (R)-S-Lactoylglutathione <=> Methylglyoxal. (R)-S-Lactoylglutathione <=> Glutathione + Methylglyoxal (R02530, EC 4.4.1.5). Catalysed by lactoylglutathione lyase: FLK61_25275.
* Mannitol <=> D-Mannitol 1-phosphate. Protein N(pi)-phospho-L-histidine + Mannitol <=> Protein histidine + D-Mannitol 1-phosphate (R02704, EC 2.7.1.197). Catalysed by mannitol PTS system EIIA component: FLK61_23925; mannitol PTS system EIICBA or EIICB component: FLK61_23935, FLK61_38785.
* beta-D-Fructose 6-phosphate <=> alpha-D-Glucose 6-phosphate. alpha-D-Glucose 6-phosphate <=> beta-D-Fructose 6-phosphate (R02740, EC 5.3.1.9). Catalysed by glucose-6-phosphate isomerase: FLK61_36515.
* 2-Deoxy-D-ribose 1-phosphate <=> 2-Deoxy-D-ribose 5-phosphate (R02749, EC 5.4.2.7). Catalysed by phosphopentomutase: deoB.
* 2-Deoxy-D-ribose 5-phosphate <=> D-Glyceraldehyde 3-phosphate. 2-Deoxy-D-ribose 5-phosphate <=> D-Glyceraldehyde 3-phosphate + Acetaldehyde (R01066, EC 4.1.2.4). Catalysed by deoxyribose-phosphate aldolase: deoC (FLK61_27290).
* 2-Deoxy-D-ribose 5-phosphate <=> Deoxyribose. 2-Deoxy-D-ribose 5-phosphate + ADP <=> Deoxyribose + ATP (R02750, EC 2.7.1.15). Catalysed by ribokinase: rbsK.
* 3-Oxoacyl-[acyl-carrier protein] <=> (3R)-3-Hydroxyacyl-[acyl-carrier protein]. (3R)-3-Hydroxyacyl-[acyl-carrier protein] + NADP+ <=> 3-Oxoacyl-[acyl-carrier protein] + NADPH + H+ (R02767, EC 1.1.1.100). Catalysed by 3-oxoacyl-[acyl-carrier protein] reductase: FLK61_25410, FLK61_32255, fabG, FLK61_35915.
* (3R)-3-Hydroxyacyl-[acyl-carrier protein] <=> trans-2,3-Dehydroacyl-[acyl-carrier protein]. (3R)-3-Hydroxyacyl-[acyl-carrier protein] <=> trans-2,3-Dehydroacyl-[acyl-carrier protein] + H2O (R10208, EC 4.2.1.59). Catalysed by 3-hydroxyacyl-[acyl-carrier-protein] dehydratase: fabZ.
* UDP-N-acetylmuramoyl-L-alanine <=> UDP-N-acetylmuramoyl-L-alanyl-D-glutamate. ATP + UDP-N-acetylmuramoyl-L-alanine + D-Glutamate <=> ADP + Orthophosphate + UDP-N-acetylmuramoyl-L-alanyl-D-glutamate (R02783, EC 6.3.2.9). Catalysed by UDP-N-acetylmuramoylalanine--D-glutamate ligase: FLK61_33065.
* UDP-N-acetylmuramoyl-L-alanyl-gamma-D-glutamyl-L-lysine <=> UDPMurNAc(oyl-L-Ala-D-gamma-Glu-L-Lys-D-Ala-D-Ala). ATP + UDP-N-acetylmuramoyl-L-alanyl-gamma-D-glutamyl-L-lysine + D-Alanyl-D-alanine <=> ADP + Orthophosphate + UDPMurNAc(oyl-L-Ala-D-gamma-Glu-L-Lys-D-Ala-D-Ala) (R04573, EC 6.3.2.10). Catalysed by UDP-N-acetylmuramoyl-tripeptide--D-alanyl-D-alanine ligase: FLK61_26735, FLK61_33075.
* UDPMurNAc(oyl-L-Ala-D-gamma-Glu-L-Lys-D-Ala-D-Ala) <=> MurAc(oyl-L-Ala-D-gamma-Glu-L-Lys-D-Ala-D-Ala)-diphospho-undecaprenol. UDPMurNAc(oyl-L-Ala-D-gamma-Glu-L-Lys-D-Ala-D-Ala) + di-trans,poly-cis-Undecaprenyl phosphate <=> UMP + MurAc(oyl-L-Ala-D-gamma-Glu-L-Lys-D-Ala-D-Ala)-diphospho-undecaprenol (R05629, EC 2.7.8.13). Catalysed by phospho-N-acetylmuramoyl-pentapeptide-transferase: FLK61_33070.
* MurAc(oyl-L-Ala-D-gamma-Glu-L-Lys-D-Ala-D-Ala)-diphospho-undecaprenol <=> Undecaprenyl-diphospho-N-acetylmuramoyl-(N-acetylglucosamine)-L-alanyl-gamma-D-glutamyl-L-lysyl-D-alanyl-D-alanine. MurAc(oyl-L-Ala-D-gamma-Glu-L-Lys-D-Ala-D-Ala)-diphospho-undecaprenol + UDP-N-acetyl-alpha-D-glucosamine <=> Undecaprenyl-diphospho-N-acetylmuramoyl-(N-acetylglucosamine)-L-alanyl-gamma-D-glutamyl-L-lysyl-D-alanyl-D-alanine + UDP (R05662, EC 2.4.1.227). Catalysed by UDP-N-acetylglucosamine--N-acetylmuramyl-(pentapeptide) pyrophosphoryl-undecaprenol N-acetylglucosamine transferase: murG.
* XTP <=> Xanthosine 5'-phosphate. XTP + H2O <=> Xanthosine 5'-phosphate + Diphosphate (R02720, EC 3.6.1.66). Catalysed by XTP/dITP diphosphohydrolase: FLK61_35470.
* 5-Hydroxyindoleacetaldehyde <=> Serotonin. Serotonin + H2O + Oxygen <=> 5-Hydroxyindoleacetaldehyde + Ammonia + Hydrogen peroxide (R02908, EC 1.4.3.4). Catalysed by monoamine oxidase: FLK61_36255.
* Pantetheine <=> Pantetheine 4'-phosphate. ATP + Pantetheine <=> ADP + Pantetheine 4'-phosphate (R02971, EC 2.7.1.33). Catalysed by type I pantothenate kinase: FLK61_40480; type III pantothenate kinase: FLK61_22900.
* 3-Mercaptolactate <=> Mercaptopyruvate. 3-Mercaptolactate + NAD+ <=> Mercaptopyruvate + NADH + H+ (R03104, EC 1.1.1.27). Catalysed by L-lactate dehydrogenase: FLK61_29775.
* UDP-N-acetylmuramoyl-L-alanine <=> UDP-N-acetylmuramate. ATP + UDP-N-acetylmuramate + L-Alanine <=> ADP + Orthophosphate + UDP-N-acetylmuramoyl-L-alanine (R03193, EC 6.3.2.8). Catalysed by UDP-N-acetylmuramate--alanine ligase: FLK61_36105.
* O-Acetyl-L-homoserine <=> L-Cystathionine. O-Acetyl-L-homoserine + L-Cysteine <=> L-Cystathionine + Acetate (R03217, EC 2.5.1.48). Catalysed by cystathionine gamma-synthase: FLK61_36430.
* 4-Trimethylammoniobutanal <=> 4-Trimethylammoniobutanoate. 4-Trimethylammoniobutanal + NAD+ + H2O <=> 4-Trimethylammoniobutanoate + NADH + H+ (R03283, EC 1.2.1.3). Catalysed by aldehyde dehydrogenase (NAD+): FLK61_27820.
* 2-Carboxy-2,5-dihydro-5-oxofuran-2-acetate <=> 2-Oxo-2,3-dihydrofuran-5-acetate. 2-Carboxy-2,5-dihydro-5-oxofuran-2-acetate <=> 2-Oxo-2,3-dihydrofuran-5-acetate + CO2 (R03470, EC 4.1.1.44). Catalysed by 4-carboxymuconolactone decarboxylase: FLK61_27450.
* 2',3'-Cyclic AMP <=> 3'-AMP. 2',3'-Cyclic AMP + H2O <=> 3'-AMP (R03537, EC 3.1.4.16). Catalysed by 2',3'-cyclic-nucleotide 2'-phosphodiesterase / 3'-nucleotidase: FLK61_26890, FLK61_39600; 2',3'-cyclic-nucleotide 2'-phosphodiesterase / 3'-nucleotidase / 5'-nucleotidase: FLK61_37895; 2',3'-cyclic-nucleotide 2'-phosphodiesterase: FLK61_32210.
* 3'-AMP <=> Adenosine. 3'-AMP + H2O <=> Adenosine + Orthophosphate (R01562, EC 3.1.3.6). Catalysed by 2',3'-cyclic-nucleotide 2'-phosphodiesterase / 3'-nucleotidase: FLK61_26890, FLK61_39600; 2',3'-cyclic-nucleotide 2'-phosphodiesterase / 3'-nucleotidase / 5'-nucleotidase: FLK61_37895.
* 2',3'-Cyclic UMP <=> 3'-UMP. 2',3'-Cyclic UMP + H2O <=> 3'-UMP (R03538, EC 3.1.4.16). Catalysed by 2',3'-cyclic-nucleotide 2'-phosphodiesterase / 3'-nucleotidase: FLK61_26890, FLK61_39600; 2',3'-cyclic-nucleotide 2'-phosphodiesterase / 3'-nucleotidase / 5'-nucleotidase: FLK61_37895; 2',3'-cyclic-nucleotide 2'-phosphodiesterase: FLK61_32210.
* 3'-UMP <=> Uridine. 3'-UMP + H2O <=> Uridine + Orthophosphate (R01877, EC 3.1.3.6). Catalysed by 2',3'-cyclic-nucleotide 2'-phosphodiesterase / 3'-nucleotidase: FLK61_26890, FLK61_39600; 2',3'-cyclic-nucleotide 2'-phosphodiesterase / 3'-nucleotidase / 5'-nucleotidase: FLK61_37895.
* Carbamate <=> Carbamoyl phosphate. ATP + Carbamate <=> ADP + Carbamoyl phosphate (R01395, EC 6.3.5.5). Catalysed by carbamoyl-phosphate synthase large subunit: carB; carbamoyl-phosphate synthase small subunit: FLK61_31440, FLK61_32935.
* D-Allose 6-phosphate <=> D-Allulose 6-phosphate (R09030, EC 5.3.1.6). Catalysed by ribose 5-phosphate isomerase B: rpiB.
* L-Selenocysteine <=> L-Alanine + Hydrogen selenide. L-Selenocysteine + Reduced acceptor <=> Hydrogen selenide + L-Alanine + Acceptor (R03599, EC 4.4.1.16). Catalysed by cysteine desulfurase / selenocysteine lyase: FLK61_36825.
* Selenophosphoric acid <=> L-Selenocysteinyl-tRNA(Sec). L-Seryl-tRNA(Sec) + Selenophosphoric acid <=> L-Selenocysteinyl-tRNA(Sec) + Orthophosphate (R08219, EC 2.9.1.1). Catalysed by L-seryl-tRNA(Ser) seleniumtransferase: FLK61_32025.
* Glutaminyl-tRNA <=> L-Glutamine. ATP + L-Glutamine + tRNA(Gln) <=> AMP + Diphosphate + Glutaminyl-tRNA (R03652, EC 6.1.1.18). Catalysed by glutaminyl-tRNA synthetase: FLK61_40530.
* Aminoacetone <=> Methylglyoxal. Aminoacetone + H2O + Oxygen <=> Methylglyoxal + Ammonia + Hydrogen peroxide (R02529, EC 1.4.3.4). Catalysed by monoamine oxidase: FLK61_36255.
* Phylloquinone <=> Phylloquinol. Phylloquinone + NADH + H+ <=> Phylloquinol + NAD+ (R03816, EC 1.6.5.2). Catalysed by NAD(P)H dehydrogenase (quinone): wrbA; NAD(P)H dehydrogenase (quinone): FLK61_24340.
* Glutaminyl-tRNA <=> L-Glutamyl-tRNA(Gln). Glutaminyl-tRNA + L-Glutamate + Orthophosphate + ADP <=> L-Glutamyl-tRNA(Gln) + L-Glutamine + ATP + H2O (R03905, EC 6.3.5.7). Catalysed by aspartyl-tRNA(Asn)/glutamyl-tRNA(Gln) amidotransferase subunit A: gatA (FLK61_27210); aspartyl-tRNA(Asn)/glutamyl-tRNA(Gln) amidotransferase subunit B: gatB (FLK61_27215); aspartyl-tRNA(Asn)/glutamyl-tRNA(Gln) amidotransferase subunit C: gatC (FLK61_27205).
* L-Glutamyl-tRNA(Gln) <=> L-Glutamate. ATP + L-Glutamate + tRNA(Gln) <=> AMP + Diphosphate + L-Glutamyl-tRNA(Gln) (R03651, EC 6.1.1.24). Catalysed by nondiscriminating glutamyl-tRNA synthetase: FLK61_23025.
* 2',3'-Cyclic CMP <=> 3'-CMP. 2',3'-Cyclic CMP + H2O <=> 3'-CMP (R03929, EC 3.1.4.16). Catalysed by 2',3'-cyclic-nucleotide 2'-phosphodiesterase / 3'-nucleotidase: FLK61_26890, FLK61_39600; 2',3'-cyclic-nucleotide 2'-phosphodiesterase / 3'-nucleotidase / 5'-nucleotidase: FLK61_37895; 2',3'-cyclic-nucleotide 2'-phosphodiesterase: FLK61_32210.
* 3'-CMP <=> Cytidine. 3'-CMP + H2O <=> Cytidine + Orthophosphate (R02370, EC 3.1.3.6). Catalysed by 2',3'-cyclic-nucleotide 2'-phosphodiesterase / 3'-nucleotidase: FLK61_26890, FLK61_39600; 2',3'-cyclic-nucleotide 2'-phosphodiesterase / 3'-nucleotidase / 5'-nucleotidase: FLK61_37895.
* alpha-D-Galactosyl-(1->4)-beta-D-galactosyl-(1->4)-beta-D-glucosyl-(1<->1)-ceramide <=> Lactosylceramide. alpha-D-Galactosyl-(1->4)-beta-D-galactosyl-(1->4)-beta-D-glucosyl-(1<->1)-ceramide + H2O <=> D-Galactose + Lactosylceramide (R03618, EC 3.2.1.22). Catalysed by alpha-galactosidase: FLK61_25520.
* 2-Methylbut-2-enoyl-CoA <=> (S)-2-Methylbutanoyl-CoA. (S)-2-Methylbutanoyl-CoA + Acceptor <=> 2-Methylbut-2-enoyl-CoA + Reduced acceptor (R03172, EC 1.3.8.1). Catalysed by butyryl-CoA dehydrogenase: FLK61_39985.
* 5-Hydroxyindoleacetaldehyde <=> 5-Hydroxyindoleacetate. 5-Hydroxyindoleacetaldehyde + NAD+ + H2O <=> 5-Hydroxyindoleacetate + H+ + NADH (R04903, EC 1.2.1.3). Catalysed by aldehyde dehydrogenase (NAD+): FLK61_27820.
* 5-Hydroxykynurenamine <=> 4,6-Dihydroxyquinoline. 5-Hydroxykynurenamine + H2O + Oxygen <=> 4,6-Dihydroxyquinoline + Ammonia + Hydrogen peroxide + H2O (R04908, EC 1.4.3.4). Catalysed by monoamine oxidase: FLK61_36255.
* L-Selenocysteine <=> L-Selenocystathionine. O-Phosphorylhomoserine + L-Selenocysteine <=> L-Selenocystathionine + Orthophosphate (R04944, EC 2.5.1.48). Catalysed by cystathionine gamma-synthase: FLK61_36430.
* L-Selenocystathionine <=> Selenohomocysteine. L-Selenocystathionine + H2O <=> Selenohomocysteine + Ammonia + Pyruvate (R04941, EC 4.4.1.13). Catalysed by cysteine-S-conjugate beta-lyase: FLK61_25320.
* L-Selenomethionine <=> Selenomethionyl-tRNA(Met). ATP + L-Selenomethionine + tRNA(Met) <=> AMP + Diphosphate + Selenomethionyl-tRNA(Met) (R04773, EC 6.1.1.10). Catalysed by methionyl-tRNA synthetase: metG (FLK61_22740).
* L-Selenocysteine <=> L-Selenocystathionine. O-Succinyl-L-homoserine + L-Selenocysteine <=> L-Selenocystathionine + Succinate (R04946, EC 2.5.1.48). Catalysed by cystathionine gamma-synthase: FLK61_36430.
* D-Urobilinogen <=> Bilirubin beta-diglucuronide. Bilirubin beta-diglucuronide + 2 H2O + 3 Reduced acceptor <=> D-Urobilinogen + 2 D-Glucuronate + 3 Acceptor (R04979, EC 3.2.1.31). Catalysed by beta-glucuronidase: uidA.
* 2',3'-Cyclic GMP <=> Guanosine 3'-phosphate. 2',3'-Cyclic GMP + H2O <=> Guanosine 3'-phosphate (R05135, EC 3.1.4.16). Catalysed by 2',3'-cyclic-nucleotide 2'-phosphodiesterase / 3'-nucleotidase: FLK61_26890, FLK61_39600; 2',3'-cyclic-nucleotide 2'-phosphodiesterase / 3'-nucleotidase / 5'-nucleotidase: FLK61_37895; 2',3'-cyclic-nucleotide 2'-phosphodiesterase: FLK61_32210.
* Guanosine 3'-phosphate <=> Guanosine. Guanosine 3'-phosphate + H2O <=> Guanosine + Orthophosphate (R02148, EC 3.1.3.6). Catalysed by 2',3'-cyclic-nucleotide 2'-phosphodiesterase / 3'-nucleotidase: FLK61_26890, FLK61_39600; 2',3'-cyclic-nucleotide 2'-phosphodiesterase / 3'-nucleotidase / 5'-nucleotidase: FLK61_37895.
* trans-3-Chloroacrylic acid <=> trans-3-Chloroallyl aldehyde. trans-3-Chloroallyl aldehyde + H2O <=> trans-3-Chloroacrylic acid + 2 H+ (R05237, EC 1.2.1.3). Catalysed by aldehyde dehydrogenase (NAD+): FLK61_27820.
* cis-3-Chloroacrylic acid <=> cis-3-Chloroallyl aldehyde. cis-3-Chloroallyl aldehyde + H2O <=> cis-3-Chloroacrylic acid + 2 H+ (R05238, EC 1.2.1.3). Catalysed by aldehyde dehydrogenase (NAD+): FLK61_27820.
* Chloroacetic acid <=> Chloroacetaldehyde. Chloroacetaldehyde + NAD+ + H2O <=> Chloroacetic acid + NADH + H+ (R05286, EC 1.2.1.3). Catalysed by aldehyde dehydrogenase (NAD+): FLK61_27820.
* Chloroacetic acid <=> Glycolate. Chloroacetic acid + H2O <=> Glycolate + Hydrochloric acid (R05287, EC 3.8.1.2). Catalysed by 2-haloacid dehalogenase: FLK61_25030.
* 4-Chlorocatechol <=> 5-Chloro-2-hydroxymuconic semialdehyde. 4-Chlorocatechol + Oxygen <=> 5-Chloro-2-hydroxymuconic semialdehyde (R05406, EC 1.13.11.2). Catalysed by catechol 2,3-dioxygenase: FLK61_25400.
* D-Sorbitol <=> Sorbitol 6-phosphate. Protein N(pi)-phospho-L-histidine + D-Sorbitol <=> Protein histidine + Sorbitol 6-phosphate (R05820, EC 2.7.1.198). Catalysed by glucitol/sorbitol PTS system EIIA component: FLK61_38205; glucitol/sorbitol PTS system EIIB component: FLK61_38200; glucitol/sorbitol PTS system EIIC component: FLK61_38195.
* L-Allothreonine <=> Glycine. L-Allothreonine <=> Glycine + Acetaldehyde (R06171, EC 4.1.2.48). Catalysed by threonine aldolase: ltaE.
* (R)-Lipoate <=> Lipoyl-AMP. ATP + (R)-Lipoate <=> Diphosphate + Lipoyl-AMP (R07770, EC 6.3.1.20). Catalysed by lipoate---protein ligase: FLK61_29230.
* scyllo-Inositol <=> 2,4,6/3,5-Pentahydroxycyclohexanone. scyllo-Inositol + NADP+ <=> 2,4,6/3,5-Pentahydroxycyclohexanone + NADPH + H+ (R09954, EC 1.1.1.-). Catalysed by scyllo-inositol 2-dehydrogenase (NADP+): FLK61_24970.
* Linamarin <=> Acetone cyanohydrin. Linamarin + H2O <=> Acetone cyanohydrin + beta-D-Glucose (R10040, EC 3.2.1.21). Catalysed by beta-glucosidase: FLK61_39205.
* (S)-2-Aminobutanoate <=> 2-Oxobutanoate. (S)-2-Aminobutanoate + 2-Oxoglutarate <=> 2-Oxobutanoate + L-Glutamate (R10991, EC 2.6.1.42). Catalysed by branched-chain amino acid aminotransferase: ilvE, FLK61_31465.
* (R)-Lipoate <=> Enzyme N6-(lipoyl)lysine. ATP + (R)-Lipoate + [Lipoyl-carrier protein]-L-lysine <=> Protein N6-(lipoyl)lysine + AMP + Diphosphate (R11143, EC 6.3.1.20). Catalysed by lipoate---protein ligase: FLK61_29230.
* Acyl-[acyl-carrier protein] <=> Acyl phosphate. Acyl-[acyl-carrier protein] + Orthophosphate <=> Acyl phosphate + Acyl-carrier protein (R12240, EC 2.3.1.274). Catalysed by phosphate acyltransferase: plsX (FLK61_32765).
* (R)-Lipoate <=> Lipoylprotein. ATP + (R)-Lipoate + Glycine cleavage system H <=> Lipoylprotein + AMP + Diphosphate (R12433, EC 6.3.1.20). Catalysed by lipoate---protein ligase: FLK61_29230.
* Dihydrolipoate <=> Dihydrolipoyl-AMP. ATP + Dihydrolipoate <=> Dihydrolipoyl-AMP + Diphosphate (R12434). Catalysed by lipoate---protein ligase: FLK61_29230.
* Daidzin <=> Daidzein. Daidzin + H2O <=> Daidzein + beta-D-Glucose (R13051, EC 3.2.1.21). Catalysed by beta-glucosidase: FLK61_39205.
* Acyl-[acyl-carrier protein] + Malonyl-[acyl-carrier protein] <=> 3-Oxoacyl-[acyl-carrier protein] + CO2 + Acyl-carrier protein (R02768, EC 2.3.1.179). Catalysed by 3-oxoacyl-[acyl-carrier-protein] synthase II: fabF.

[Other genes on the map]
* atpB (FLK61_39765): F0F1 ATP synthase subunit A [K02108]
* atpF (FLK61_39755): F0F1 ATP synthase subunit B [K02109]
* atpE (FLK61_39760): F0F1 ATP synthase subunit C [K02110]
* FLK61_39745: F0F1 ATP synthase subunit alpha [K02111; EC 7.1.2.2, 7.2.2.1]
* atpD (FLK61_20195): F0F1 ATP synthase subunit beta [K02112; EC 7.1.2.2, 7.2.2.1]
* FLK61_39750: F0F1 ATP synthase subunit delta [K02113]
* FLK61_39735: F0F1 ATP synthase subunit epsilon [K02114]
* FLK61_39740: F0F1 ATP synthase subunit gamma [K02115]
* ctaD (FLK61_33225): cytochrome c oxidase subunit I [K02274; EC 7.1.1.9]
* coxB (FLK61_33230): cytochrome c oxidase subunit II [K02275; EC 7.1.1.9]
* FLK61_33220: cytochrome (ubi)quinol oxidase subunit III [K02276; EC 7.1.1.9]
* FLK61_33215: cytochrome C oxidase subunit IV family protein [K02277; EC 7.1.1.9]
* nagB (FLK61_25660): glucosamine-6-phosphate deaminase [K02564; EC 3.5.99.6]
* FLK61_36655: NAD(P)/FAD-dependent oxidoreductase [K03885; EC 1.6.5.9]
* FLK61_30805: ubiquinol-cytochrome c reductase iron-sulfur subunit [K03886; EC 7.1.1.8]
* FLK61_30810: cytochrome b6 [K03887; EC 7.1.1.8]
* FLK61_30815: c-type cytochrome [K03888; EC 7.1.1.8]
* FLK61_30935: PBP1A family penicillin-binding protein [K05366; EC 2.4.99.28, 3.4.16.4]
* FLK61_22590: D-alanyl-D-alanine carboxypeptidase [K07258; EC 3.4.16.4]
* FLK61_30385: D-alanyl-D-alanine carboxypeptidase [K07258; EC 3.4.16.4]
* FLK61_30485: D-alanyl-D-alanine carboxypeptidase [K07258; EC 3.4.16.4]
* FLK61_37905: hypothetical protein [K07258; EC 3.4.16.4]
* FLK61_33085: stage V sporulation protein D [K08384]
* FLK61_33090: penicillin-binding protein [K08724]
* crtI (FLK61_37095): phytoene desaturase [K10210; EC 1.14.99.44]
* FLK61_28885: PBP1A family penicillin-binding protein [K12555; EC 2.4.99.28, 3.4.16.4]
* FLK61_27270: DoxX family membrane protein [K16937; EC 1.8.5.2]
* FLK61_28285: transglycosylase domain-containing protein [K18770; EC 2.4.99.28, 3.4.16.4]
* FLK61_40090: PBP1A family penicillin-binding protein [K21464; EC 2.4.99.28, 3.4.16.4]
* FLK61_29740: penicillin-binding protein 2 [K21465]

This pathway is Metabolic pathways - Paenalkalicoccus suaedae.
KEGG pathway psua01100

[Modules complete in this genome]
* Valine/isoleucine biosynthesis, pyruvate => valine / 2-oxobutanoate => isoleucine (M00019)
* Serine biosynthesis, glycerate-3P => serine (M00020)
* Cysteine biosynthesis, serine => cysteine (M00021)
* Shikimate pathway, phosphoenolpyruvate + erythrose-4P => chorismate (M00022)
* Riboflavin biosynthesis, plants and bacteria, GTP => riboflavin/FMN/FAD (M00125)
* C10-C20 isoprenoid biosynthesis, bacteria (M00364)
* Histidine biosynthesis, PRPP => histidine (M00026)
* Ornithine biosynthesis, glutamate => ornithine (M00028)
* De novo purine biosynthesis, PRPP + glutamine => IMP (M00048)
* Adenine ribonucleotide biosynthesis, IMP => ADP,ATP (M00049)
* Guanine ribonucleotide biosynthesis, IMP => GDP,GTP (M00050)
* Pyrimidine ribonucleotide biosynthesis, UMP => UDP/UTP,CDP/CTP (M00052)
* Ectoine biosynthesis, aspartate => ectoine (M00033)
* Deoxyribonucleotide biosynthesis, ADP/GDP/CDP/UDP => dATP/dGTP/dCTP/dUTP (M00053)
* Methionine salvage pathway (M00034)
* beta-Oxidation, acyl-CoA synthesis (M00086)
* Polyamine biosynthesis, arginine => agmatine => putrescine => spermidine (M00133)
* GABA biosynthesis, eukaryotes, putrescine => GABA (M00135)
* C1-unit interconversion, prokaryotes (M00140)
* Citrate cycle, first carbon oxidation, oxaloacetate => 2-oxoglutarate (M00010)
* Citrate cycle, second carbon oxidation, 2-oxoglutarate => oxaloacetate (M00011)
* Glycolysis, core module involving three-carbon compounds (M00002)
* PRPP biosynthesis, ribose-5P => PRPP (M00005)
* Glycolysis (Embden-Meyerhof pathway), glucose => pyruvate (M00001)
* Pantothenate biosynthesis, valine/L-aspartate => pantothenate (M00119)
* Lysine biosynthesis, acetyl-DAP pathway, aspartate => lysine (M00525)
* Pentose phosphate pathway, non-oxidative phase, fructose-6P => ribose-5P (M00007)
* Citrate cycle (TCA cycle, Krebs cycle) (M00009)
* Proline biosynthesis, glutamate => proline (M00015)
* Threonine biosynthesis, aspartate => homoserine => threonine (M00018)
* Coenzyme A biosynthesis, pantothenate => CoA (M00120)
* C5 isoprenoid biosynthesis, non-mevalonate pathway (M00096)
* Cytochrome bc1 complex respiratory unit (M00151)
* Cytochrome c oxidase, prokaryotes (M00155)
* UDP-Glc biosynthesis, Glc => UDP-Glc (M00549)
* Glycine cleavage system (M00621)
* Galactose degradation, Leloir pathway, galactose => alpha-D-glucose-1P (M00632)
* UDP-Gal biosynthesis, Gal => UDP-Gal (M00554)
* Isoleucine biosynthesis, threonine => 2-oxobutanoate => isoleucine (M00570)
* Galacturonate degradation, bacteria, galacturonate => pyruvate + glyceraldehyde-3P (M00631)
* F-type ATPase, prokaryotes and chloroplasts (M00157)
* Phosphate acetyltransferase-acetate kinase pathway, acetyl-CoA => acetate (M00579)
* Leucine biosynthesis, 2-oxoisovalerate => 2-oxoisocaproate (M00432)
* Fatty acid biosynthesis, initiation (M00082)
* Fatty acid biosynthesis, elongation (M00083)
* CAM (Crassulacean acid metabolism), dark (M00168)
* Pyruvate oxidation, pyruvate => acetyl-CoA (M00307)
* Cysteine biosynthesis, methionine => cysteine (M00609)
* Phosphatidylethanolamine (PE) biosynthesis, PA => PS => PE (M00093)
* Arginine biosynthesis, ornithine => arginine (M00844)
* Glycogen biosynthesis, glucose-1P => glycogen/starch (M00854)
* Lipoic acid biosynthesis, animals and bacteria, octanoyl-ACP => dihydrolipoyl-H => dihydrolipoyl-E2 (M00883)
* Pyrimidine deoxyribonucleotide biosynthesis, UDP => dTTP (M00938)
* Proline degradation, proline => glutamate (M00970)
* Proline metabolism (M00972)
* UDP-GlcNAc biosynthesis, prokaryotes, Fru-6P => UDP-GlcNAc (M00909)
* Pyridoxal phosphate biosynthesis, R5P + glyceraldehyde-3P + glutamine => pyridoxal-P (M00916)
* Thiamine salvage pathway, HMP/HET => TMP (M00899)
* UDP-MurNAc biosynthesis, Fru-6P => UDP-MurNAc (M00995)
* PreQ1 biosynthesis, GTP => 7-Aminomethyl-7-deazaguanine (M00988)
* UDP-GlcA/GalA biosynthesis, UDP-Glc => UDP-GlcA => UDP-GalA (M00999)

[Related pathways]
* Glycolysis / Gluconeogenesis; Citrate cycle (TCA cycle); Pentose phosphate pathway; Pentose and glucuronate interconversions; Fructose and mannose metabolism; Galactose metabolism; Ascorbate and aldarate metabolism; Fatty acid biosynthesis; Fatty acid degradation; Steroid biosynthesis; Ubiquinone and other terpenoid-quinone biosynthesis; Oxidative phosphorylation; Arginine biosynthesis; Purine metabolism; Pyrimidine metabolism; Alanine, aspartate and glutamate metabolism; Glycine, serine and threonine metabolism; Monobactam biosynthesis; Cysteine and methionine metabolism; Valine, leucine and isoleucine degradation; Valine, leucine and isoleucine biosynthesis; Lysine biosynthesis; Lysine degradation; Arginine and proline metabolism; Carbapenem biosynthesis; Histidine metabolism; Tyrosine metabolism; Phenylalanine metabolism; Chlorocyclohexane and chlorobenzene degradation; Benzoate degradation; Tryptophan metabolism; Phenylalanine, tyrosine and tryptophan biosynthesis; Novobiocin biosynthesis; beta-Alanine metabolism; Taurine and hypotaurine metabolism; Selenocompound metabolism; Cyanoamino acid metabolism; D-Amino acid metabolism; Glutathione metabolism; Starch and sucrose metabolism; Other glycan degradation; Amino sugar and nucleotide sugar metabolism; Streptomycin biosynthesis; O-Antigen nucleotide sugar biosynthesis; O-Antigen repeat unit biosynthesis; Exopolysaccharide biosynthesis; Peptidoglycan biosynthesis; Teichoic acid biosynthesis; Glycerolipid metabolism; Inositol phosphate metabolism; Glycerophospholipid metabolism; alpha-Linolenic acid metabolism; Sphingolipid metabolism; Pyruvate metabolism; Xylene degradation; Toluene degradation; Chloroalkane and chloroalkene degradation; Aminobenzoate degradation; Glyoxylate and dicarboxylate metabolism; Propanoate metabolism; Butanoate metabolism; C5-Branched dibasic acid metabolism; One carbon pool by folate; Methane metabolism; Carbon fixation by Calvin cycle; Other carbon fixation pathways; Thiamine metabolism; Riboflavin metabolism; Vitamin B6 metabolism; Nicotinate and nicotinamide metabolism; Pantothenate and CoA biosynthesis; Biotin metabolism; Lipoic acid metabolism; Folate biosynthesis; Porphyrin metabolism; Terpenoid backbone biosynthesis; Carotenoid biosynthesis; Pinene, camphor and geraniol degradation; Sesquiterpenoid and triterpenoid biosynthesis; Nitrogen metabolism; Sulfur metabolism; Degradation of flavonoids; Biosynthesis of various plant secondary metabolites
